Phenylalanine metabolism in Neisseria lactamica
Subsystem of 486.36 (emmamglass/PATHGENN), a genome-scale metabolic model of Neisseria lactamica. It holds 7 reactions and 11 genes.
The model file names no subsystems; reactions are grouped by the subsystem or pathway that their identifiers have in BiGG, VMH, KEGG or MetaCyc, so a group may be only a fragment of its pathway.
Gene identifiers with a prefix, such as nla:NLA_17000, appear to be sequence matches in KEGG and can belong to other species.

1. Phenylalanine Transaminase, EC 2.6.1.1, 2.6.1.5, 2.6.1.57
   Phenylpyruvate + L-Glutamate <=> L-Phenylalanine + 2-Oxoglutarate  (cytosol)
   Genes: nla:NLA_17000 or nmp:NMBB_1930 or nla:NLA_7010 or pmut:DPM13_18890

2. Caffeoyl-CoA O-methyltransferase, EC 2.1.1.104
   Caffeoyl-CoA + S-Adenosyl-L-methionine <=> Feruloyl-CoA + S-Adenosyl-homocysteine + H+  (cytosol)
   Genes: npu:Npun_R3683

3. 2-phenylacetamide amidohydrolase, EC 3.5.1.4
   2-Phenylacetamide + H2O + H+ <=> NH3 + PACT  (cytosol)
   Genes: vei:Veis_0353

4. Phenylacetate-Coa Ligase, EC 6.2.1.30
   PACT + ATP + CoA => PPi + AMP + 2 H+ + Phenylacetyl-CoA  (cytosol)
   Genes: dwd:DSCW_47150

5. Phenylacetyl-Coa:Oxygen Oxidoreductase (1,2-Epoxidizing), EC 1.14.13.149
   Phenylacetyl-CoA + NADPH + O2 + H+ => 2-(1,2-Epoxy-1,2-dihydrophenyl)acetyl-CoA + H2O + NADP  (cytosol)
   Genes: fat:DVK85_05440 or pko:PKOR_22185

6. Aminephen-Rxn.P, EC 1.4.3.21, 1.4.3.4, 1.4.3.6
   Phenethylamine + H2O + O2 => alpha-Tolualdehyde + NH3 + H2O2  (cytosol)
   Genes: bgz:XH91_30775

7. 2,3-Dehydroadipyl-Coa Hydratase, EC 4.2.1.17
   (3S)-3-Hydroxyadipyl-CoA <=> 5-Carboxy-2-pentenoyl-CoA + H2O  (cytosol)
   Genes: dex:HWD60_13890

Genes: nla:NLA_17000, nmp:NMBB_1930, nla:NLA_7010, pmut:DPM13_18890, npu:Npun_R3683, fat:DVK85_05440, pko:PKOR_22185, dwd:DSCW_47150, vei:Veis_0353, bgz:XH91_30775, dex:HWD60_13890